De Novo Triacylglycerol Biosynthesis TG(10:0/i-24:0/a-15:0) (SMP0159075)

Organism: Bos taurus
Category: Metabolite Pathway / Metabolic
Propagated by homology from SMP0032394

Description:
A triglyceride (TG, triacylglycerol, TAG, or triacylglyceride) is an ester derived from glycerol and three fatty acids. Triglycerides are the main constituents of body fat in humans and other animals, as well as vegetable fat. They are also present in the blood to enable the bidirectional transference of adipose fat and blood glucose from the liver, and are a major component of human skin oils. (Wikipedia) De novo biosynthesis of triglycerides is also known as the phosphatidic acid pathway, and it is mainly associated with the liver and adipose tissue. All membrane-localized enzymes are coloured dark green in the image. First, dihydroxyacetone phosphate (or glycerone phosphate) from glycolysis is used by the cytosolic enzyme glycerol-3-phosphate dehydrogenase [NAD(+)] to synthesize sn-glycerol 3-phosphate. Second, the mitochondrial outer membrane enzyme glycerol-3-phosphate acyltransferase esterifies an acyl-group to the sn-1 position of sn-glycerol 3-phosphate to form 1-acyl-sn-glycerol 3-phosphate (lysophosphatidic acid or LPA). The next three steps are localized to the endoplasmic reticulum membrane. The enzyme 1-acyl-sn-glycerol-3-phosphate acyltransferase converts LPA into phosphatidic acid (1,2-diacyl-sn-glycerol 3-phosphate) by esterifying an acyl-group to the sn-2 position of the glycerol backbone. Next, magnesium-dependent phosphatidate phosphatase catalyzes the conversion of phosphatidic acid into diacylglycerol. Last, the enzyme diacylglycerol O-acyltransferase synthesizes triacylglycerol from diacylglycerol and a fatty acyl-CoA.

Reactions among these elements:
1. Dihydroxyacetone phosphate + NADH => Glycerol 3-phosphate + NAD; catalysed by Glycerol-3-phosphate dehydrogenase [NAD(+)], cytoplasmic (GPD1)
2. Decanoyl-CoA + Glycerol 3-phosphate => Coenzyme A + LysoPA(10:0/0:0); catalysed by Glycerol-3-phosphate acyltransferase (GNPAT), glycerol-3-phosphate acyltransferase
3. LysoPA(10:0/0:0) + Isotetracosanoyl-CoA => Coenzyme A + PA(10:0/i-24:0); catalysed by 1-Acyl-sn-glycerol-3-phosphate acyltransferase (AGPAT1)
4. PA(10:0/i-24:0) + Water => DG(10:0/i-24:0/0:0) + Phosphate; catalysed by Phosphatidate phosphatase
5. DG(10:0/i-24:0/0:0) + Anteisopentadecanoyl-CoA => TG(10:0/i-24:0/a-15:0) + Coenzyme A; catalysed by Diacylglycerol O-acyltransferase

Proteins:
Glycerol-3-phosphate dehydrogenase [NAD(+)], cytoplasmic (GPD1, Q5EA88)

Metabolites:
Anteisopentadecanoyl-CoA; Coenzyme A; Decanoyl-CoA; DG(10:0/i-24:0/0:0); Dihydroxyacetone phosphate; Glycerol 3-phosphate; Hydrogen Ion; Isotetracosanoyl-CoA; LysoPA(10:0/0:0); NAD; NADH; PA(10:0/i-24:0); Phosphate; TG(10:0/i-24:0/a-15:0); Water

References:
PMID 16305752, PMID 16276094, PMID 11860120, PMID 19393038, PMID 11827942, PMID 12077321